One subsystem of KBase model GCF_000026125.1, a genome-scale metabolic model of Herminiimonas arsenicoxydans: 9 reactions and 7 genes.
The model file names no subsystems; reactions are grouped by the subsystem or pathway that their identifiers have in BiGG, VMH, KEGG or MetaCyc, so a group may be only a fragment of its pathway.

1. (2S,3S)-3-hydroxy-2-methylbutanoyl-CoA:NAD+ oxidoreductase, EC 1.1.1.178, 1.1.1.35
   NAD + 2-methyl-3-hydroxy-butyryl-CoA ⇌ NADH + H+ + 2-Methylacetoacetyl-CoA  (cytosol)
   Genes: HEAR_RS13200
   KEGG R04203

2. acetyl-CoA:propanoyl-CoA 2-C-acetyltransferase, EC 2.3.1.16, 2.3.1.9
   Acetyl-CoA + Propionyl-CoA ⇌ CoA + 2-Methylacetoacetyl-CoA  (cytosol)
   Genes: HEAR_RS13195
   KEGG R00927

3. L-Isoleucine:2-oxoglutarate aminotransferase, EC 2.6.1.42
   2-Oxoglutarate + L-Isoleucine ⇌ L-Glutamate + 3MOP  (cytosol)
   Genes: HEAR_RS12145
   KEGG R02199

4. L-Valine:2-oxoglutarate aminotransferase, EC 2.6.1.42, 2.6.1.6
   2-Oxoglutarate + L-Valine ⇌ L-Glutamate + 3-Methyl-2-oxobutanoate  (cytosol)
   Genes: HEAR_RS12145
   KEGG R01214

5. L-Leucine:2-oxoglutarate aminotransferase, EC 2.6.1.42, 2.6.1.6, 2.6.1.67
   2-Oxoglutarate + L-Leucine ⇌ L-Glutamate + 4MOP  (cytosol)
   Genes: HEAR_RS12145
   KEGG R01090

6. (S)-3-Hydroxyisobutyryl-CoA hydro-lyase, EC 4.2.1.17
   H2O + Methacrylyl-CoA ⇌ (S)-3-Hydroxyisobutyryl-CoA  (cytosol)
   Genes: HEAR_RS00960 or (HEAR_RS12680 and HEAR_RS13200)
   KEGG R04224

7. (S)-3-Hydroxyisobutyryl-CoA hydrolase, EC 3.1.2.4
   H2O + (S)-3-Hydroxyisobutyryl-CoA → CoA + H+ + 3-Hydroxyisobutyrate  (cytosol)
   Genes: HEAR_RS14545
   KEGG R05064

8. (2S,3S)-3-Hydroxy-2-methylbutanoyl-CoA hydro-liase, EC 4.2.1.17
   2-methyl-3-hydroxy-butyryl-CoA ⇌ H2O + Tiglyl-CoA  (cytosol)
   Genes: HEAR_RS12680 and HEAR_RS13200
   KEGG R04204

9. L-Alanine:3-oxopropanoate aminotransferase, EC 2.6.1.18
   L-Alanine + 3-Oxo-2-methylpropanoate ⇌ Pyruvate + L-3-Amino-isobutyrate  (cytosol)
   Genes: HEAR_RS11290
   KEGG R04187

Subsystem: Valine, leucine and isoleucine degradation